One subsystem of Path2Models BMID000000140458, a genome-scale metabolic model of Pseudomonas putida S16: 19 reactions and 29 genes.
The model assigns no subsystems; reactions are grouped by the KEGG pathway of their KEGG reaction, so a group may be only a fragment of its pathway. Arrows are two-way because the pipeline did not curate directions.

1. (S)-3-Hydroxybutanoyl-CoA hydro-lyase, EC 4.2.1.-, 4.2.1.116, 4.2.1.17, 4.2.1.55
   H2O + crotonoyl-CoA(4-) ⇌ (S)-3-hydroxybutanoyl-CoA(4-)  (intracellular)
   Genes: PPS_1486 or PPS_1699 or PPS_1829 or PPS_2687 or PPS_3434 or MetaCyc_GH0R_1472_MONOMER or MetaCyc_GH0R_2650_MONOMER or MetaCyc_GH0R_3392_MONOMER

2. (S)-3-Hydroxybutanoyl-CoA:NAD+ oxidoreductase, EC 1.1.1.157, 1.1.1.211, 1.1.1.35
   H(+) + NADH(2-) + acetoacetyl-CoA(4-) ⇌ (S)-3-hydroxybutanoyl-CoA(4-) + NAD(+)  (intracellular)
   Genes: PPS_1699 or PPS_0295 or PPS_2689 or PPS_3225

3. 2-oxoadipate dehydrogenase complex, EC 1.2.1.52, 1.2.4.2, 1.8.1.4, 2.3.1.61
   CoA + 2-oxoadipate(2-) + NAD(+) ⇌ NADH(2-) + CO(2) + glutaryl-CoA(5-)  (intracellular)
   Genes: PPS_3590

4. Glutaryl-CoA:(acceptor) 2,3-oxidoreductase (decarboxylating), EC 1.3.8.6, 1.3.99.7
   CO(2) + crotonoyl-CoA(4-) + a reduced electron-transfer flavoprotein ⇌ Electron-transferring flavoprotein + glutaryl-CoA(5-)  (intracellular)
   Genes: PPS_0125

5. L-tryptophan:oxygen 2-oxidoreductase (decarboxylating), EC 1.13.12.3
   dioxygen + L-tryptophan zwitterion ⇌ CO(2) + H2O + indole-3-acetamide  (intracellular)
   Genes: PPS_0377

6. L-Tryptophan decarboxy-lyase, EC 4.1.1.28
   H(+) + L-tryptophan zwitterion ⇌ CO(2) + tryptaminium  (intracellular)
   Genes: MetaCyc_GH0R_2067_MONOMER

7. 5-Hydroxy-L-tryptophan decarboxy-lyase, EC 4.1.1.28
   H(+) + 5-hydroxy-L-tryptophan zwitterion ⇌ CO(2) + serotonin  (intracellular)
   Genes: MetaCyc_GH0R_2067_MONOMER

8. 5-Hydroxytryptamine:oxygen oxidoreductase(deaminating)(flavin-containing), EC 1.4.3.21, 1.4.3.22, 1.4.3.4
   H(+) + H2O + serotonin + dioxygen ⇌ H(+) + (5-hydroxyindol-3-yl)acetaldehyde + NH4(+) + hydrogen peroxide  (intracellular)
   Genes: PPS_4827

9. 5-Hydroxyindoleacetaldehyde:NAD+ oxidoreductase, EC 1.2.1.3
   2 H(+) + NADH(2-) + (5-hydroxyindol-3-yl)acetate ⇌ (5-hydroxyindol-3-yl)acetaldehyde + H2O + NAD(+)  (intracellular)
   Genes: PPS_5110

10. 5-hydroxyindoleacetaldehyde:oxygen oxidoreductase, EC 1.2.3.1
   H(+) + (5-hydroxyindol-3-yl)acetate + hydrogen peroxide ⇌ (5-hydroxyindol-3-yl)acetaldehyde + H2O + dioxygen  (intracellular)
   Genes: PPS_5110

11. R02670, EC 1.11.1.21, 1.11.1.6
   2 H(+) + 2 hydrogen peroxide + 2 superoxide + Cinnavalininate ⇌ 2 3-hydroxyanthranilate + 4 dioxygen  (intracellular)
   Genes: PPS_0079 or PPS_0477 or PPS_2552 or PPS_3172

12. 5-Hydroxykynurenamine:oxygen oxidoreductase(deaminating)(flavin-containing), EC 1.4.3.4
   H2O + 5-hydroxykynurenamine + dioxygen ⇌ NH4(+) + H2O + hydrogen peroxide + quinoline-4,6-diol  (intracellular)
   Genes: PPS_4827

13. 3-Hydroxykynurenamine:oxygen oxidoreductase(deaminating)(flavin-containing), EC 1.4.3.4
   dioxygen + 3-Hydroxykynurenamine ⇌ NH4(+) + hydrogen peroxide + quinoline-4,8-diol  (intracellular)
   Genes: PPS_4827

14. Tryptamine:oxygen oxidoreductase(deaminating), EC 1.4.3.21, 1.4.3.22, 1.4.3.4
   H(+) + H2O + dioxygen + tryptaminium ⇌ H(+) + NH4(+) + hydrogen peroxide + indole-3-acetaldehyde  (intracellular)
   Genes: PPS_4827

15. Indole-3-acetaldehyde:NAD+ oxidoreductase, EC 1.2.1.3
   H2O + indole-3-acetaldehyde + NAD(+) ⇌ 2 H(+) + NADH(2-) + indole-3-acetate  (intracellular)
   Genes: PPS_5110

16. Indole-3-acetamide amidohydrolase, EC 3.5.1.4
   H2O + indole-3-acetamide ⇌ NH4(+) + indole-3-acetate  (intracellular)
   Genes: PPS_2821 or PPS_2983

17. Acetyl-CoA:acetyl-CoA C-acetyltransferase, EC 2.3.1.16, 2.3.1.9
   CoA + acetoacetyl-CoA(4-) ⇌ 2 acetyl-CoA(4-)  (intracellular)
   Genes: PPS_0581 or PPS_1827 or PPS_3224 or PPS_4466

18. R04293
   H2O + quinolinate(2-) ⇌ cis,cis-2-amino-3-(3-oxoprop-1-enyl)but-2-enedioate  (intracellular)

19. L-Tryptophan:2-oxoglutarate aminotransferase, EC 2.6.1.27
   2-oxoglutarate + L-tryptophan zwitterion ⇌ 3-(indol-3-yl)pyruvate + L-glutamate  (intracellular)
   Genes: MetaCyc_GH0R_1547_MONOMER or MetaCyc_GH0R_3043_MONOMER

Genes: PPS_1699, PPS_0295, PPS_2689, PPS_3225, PPS_1486, PPS_1829, PPS_2687, PPS_3434, MetaCyc_GH0R_1472_MONOMER, MetaCyc_GH0R_2650_MONOMER, MetaCyc_GH0R_3392_MONOMER, PPS_0581, PPS_1827, PPS_3224, PPS_4466, PPS_0125, PPS_0079, PPS_0477, PPS_2552, PPS_3172, PPS_4827, PPS_3590, PPS_0377, PPS_5110, PPS_2821, PPS_2983, MetaCyc_GH0R_2067_MONOMER, MetaCyc_GH0R_1547_MONOMER, MetaCyc_GH0R_3043_MONOMER

Subsystem: Tryptophan metabolism